AGORA2 Klebsiella pneumoniae subsp pneumoniae KPNIH21: Glycine, serine, alanine, and threonine metabolism
Organism: Klebsiella pneumoniae subsp pneumoniae KPNIH21
29 reactions and 69 genes.
Reactions are grouped by the subsystem they have in other AGORA2 strains.

- ammonioacetone + H2O + O2 => Hydrogen peroxide + methylglyoxal + Ammonium in the cytoplasm. Aminoacetone:Oxygen Oxidoreductase (Deaminating) (Flavin-Containing) (EC 1.4.3.21, 1.4.3.4, 1.4.3.6), encoded by KPNIH21_RS19860.
- L-aspartate + ATP => 4-Phospho-L-aspartate + ADP in the cytoplasm. aspartate kinase, irreversible, encoded by KPNIH21_RS17750 or KPNIH21_RS16120 or KPNIH21_RS04345 or WP_002883014.1 or KPNIH21_RS04415.
- L-Aspartate 4-semialdehyde + NADP+ + phosphate <=> 4-Phospho-L-aspartate + H+ + NADPH in the cytoplasm. aspartate-semialdehyde dehydrogenase (EC 1.2.1.11), encoded by KPNIH21_RS12290 or WP_002913227.1 or WP_002920570.1 or KPNIH21_RS22315 or WP_002905425.1 or WP_002905425.1 or KPNIH21_RS12290 or WP_002920570.1 or WP_002913227.1 or KPNIH21_RS22315.
- Choline sulfate + H2O => Choline + H+ + sulfate in the cytoplasm. Choline sulfate sulfohydrolase (EC 3.1.6.6), encoded by KPNIH21_RS14220.
- Choline + NAD+ => betaine aldehyde + H+ + NADH in the cytoplasm. choline dehydrogenase (EC 1.1.1.-, 1.1.1.1), encoded by WP_004150827.1 or KPNIH21_RS26550 or WP_002904422.1 or KPNIH21_RS15910 or WP_004151427.1 or WP_004151164.1 or WP_002901258.1 or KPNIH21_RS19310 or KPNIH21_RS18065 or KPNIH21_RS22665 or KPNIH21_RS07055 or KPNIH21_RS24420 or WP_002886990.1 or WP_002901714.1 or WP_004151585.1 or KPNIH21_RS25240.
- betaine aldehyde + H2O + NAD+ => glycine betaine + 2 H+ + NADH in the cytoplasm. betaine-aldehyde dehydrogenase (EC 1.2.1.8), encoded by KPNIH21_RS26555.
- betaine aldehyde + H2O + NADP+ => glycine betaine + 2 H+ + NADPH in the cytoplasm. betaine-aldehyde dehydrogenase (EC 1.2.1.8), encoded by KPNIH21_RS26555.
- creatine + H2O <=> Sarcosine + Urea in the cytoplasm. Creatine amidinohydrolase, encoded by KPNIH21_RS20640.
- L-homoserine + NAD+ <=> L-Aspartate 4-semialdehyde + H+ + NADH in the cytoplasm. homoserine dehydrogenase (NADH) (EC 1.1.1.3), encoded by KPNIH21_RS04345 or KPNIH21_RS17750 or KPNIH21_RS17750 or KPNIH21_RS04345.
- L-homoserine + NADP+ <=> L-Aspartate 4-semialdehyde + H+ + NADPH in the cytoplasm. homoserine dehydrogenase (NADPH) (EC 1.1.1.3), encoded by KPNIH21_RS17750 or KPNIH21_RS04345 or KPNIH21_RS04345 or KPNIH21_RS17750.
- ATP + L-homoserine => ADP + H+ + O-phosphonato-L-homoserine(2-) in the cytoplasm. homoserine kinase (EC 2.7.1.39), encoded by WP_002887853.1 or KPNIH21_RS17755.
- H2O + O-phosphonato-L-homoserine(2-) => phosphate + L-threonine in the cytoplasm. Threonine Synthase (EC 4.2.3.1), encoded by WP_002887863.1 or KPNIH21_RS17760.
- L-threonine => Acetaldehyde + Glycine in the cytoplasm. Threonine aldolase, encoded by WP_002896404.1 or KPNIH21_RS12000.
- Glycine + H+ + Lipoylprotein => S-Aminomethyldihydrolipoylprotein + CO2 in the cytoplasm. glycine-cleavage complex (EC 1.4.4.2), encoded by KPNIH21_RS08885 or KPNIH21_RS14210 or WP_002909092.1.
- S-Aminomethyldihydrolipoylprotein + 5,6,7,8-Tetrahydrofolate => Dihydrolipolprotein + 5,10-Methylenetetrahydrofolate + Ammonium in the cytoplasm. glycine cleavage complex (EC 2.1.2.10), encoded by (KPNIH21_RS08880 and KPNIH21_RS08875) or KPNIH21_RS14260 or WP_004152007.1.
- Dihydrolipolprotein + NAD+ => H+ + Lipoylprotein + NADH in the cytoplasm. glycine-cleavage complex (EC 1.8.1.4), encoded by ((KPNIH21_RS14210 or KPNIH21_RS08885) and KPNIH21_RS08880) or (KPNIH21_RS08880 and unknown genes or WP_004151782.1.
- Acetyl-CoA + Glycine => L-2-amino-3-oxobutanoic acid + CoA in the cytoplasm. glycine C-acetyltransferase irreversible, encoded by KPNIH21_RS08310.
- NAD+ + L-threonine => L-2-amino-3-oxobutanoic acid + H+ + NADH in the cytoplasm. L-threonine dehydrogenase (EC 1.1.1.103), encoded by WP_002922461.1 or KPNIH21_RS08315 or WP_002922461.1 or KPNIH21_RS08315.
- L-threonine => 2-Oxobutanoate + Ammonium in the cytoplasm. L-Threonine Deaminase (EC 4.3.1.19), encoded by KPNIH21_RS11515 or KPNIH21_RS02495.
- H2O + H+ + O-Carbamoyl-L-serine <=> CO2 + 2 Ammonium + Pyruvate in the cytoplasm. O-carbamoyl-L-serine ammonia-lyase (decarboxylating; pyruvate-forming), encoded by WP_004151445.1 or WP_002915259.1.
- Pyruvate + L-serine <=> L-alanine + 3-hydroxypyruvate in the cytoplasm. serine-pyruvate aminotransferase (EC 2.6.1.51), encoded by KPNIH21_RS12235 and KPNIH21_RS12235.
- H+ + 3-hydroxypyruvate + NADH <=> D-glycerate + NAD+ in the cytoplasm. glycerate dehydrogenase (EC 1.1.1.29), encoded by WP_002901726.1 or WP_002901726.1.
- H+ + 3-hydroxypyruvate + NADPH <=> D-glycerate + NADP+ in the cytoplasm. Glycerate dehydrogenase (NADP) (EC 1.1.1.79, 1.1.1.81), encoded by WP_002901726.1 or WP_002901726.1.
- 3-Phospho-D-glycerate + NAD+ <=> 3-phosphonatooxypyruvate(3-) + H+ + NADH in the cytoplasm. 3-Phospho-D-glycerateNAD+ 2-oxidoreductase (EC 1.1.1.95), encoded by KPNIH21_RS20670 or WP_002916493.1 or KPNIH21_RS26815 or KPNIH21_RS12955 or KPNIH21_RS08840.
- 3-phosphonatooxypyruvate(3-) + L-glutamate => 2-Oxoglutarate + O-Phospho-L-serine in the cytoplasm. Phosphoserine Transaminase (EC 2.6.1.52), encoded by KPNIH21_RS05705.
- H2O + O-Phospho-L-serine => phosphate + L-serine in the cytoplasm. Phosphoserine Phosphatase (L-Serine) (EC 3.1.3.3), encoded by WP_002887797.1 or KPNIH21_RS17675 or KPNIH21_RS12810.
- Hydrogen sulfide + L-serine => L-cysteine + H2O in the cytoplasm. L-Serine hydro-lyase (adding homocysteine), encoded by WP_004150913.1 or KPNIH21_RS06460.
- L-serine + 5,6,7,8-Tetrahydrofolate => Glycine + H2O + 5,10-Methylenetetrahydrofolate in the cytoplasm. glycine hydroxymethyltransferase, encoded by WP_002914027.1 or KPNIH21_RS10650 or KPNIH21_RS22550.
- D-serine => Ammonium + Pyruvate in the cytoplasm. d_Serine deaminase (EC 4.3.1.18), encoded by KPNIH21_RS18345 or WP_002923300.1.

Genes: KPNIH21_RS19860, KPNIH21_RS12290, WP_002913227.1, WP_002920570.1, KPNIH21_RS22315, WP_002905425.1, KPNIH21_RS17750, KPNIH21_RS16120, KPNIH21_RS04345, WP_002883014.1, KPNIH21_RS04415, KPNIH21_RS26555, WP_004150827.1, KPNIH21_RS26550, WP_002904422.1, KPNIH21_RS15910, WP_004151427.1, WP_004151164.1, WP_002901258.1, KPNIH21_RS19310, KPNIH21_RS18065, KPNIH21_RS22665, KPNIH21_RS07055, KPNIH21_RS24420, WP_002886990.1, WP_002901714.1, WP_004151585.1, KPNIH21_RS25240, KPNIH21_RS14220, KPNIH21_RS20640, WP_004150913.1, KPNIH21_RS06460, KPNIH21_RS08885, KPNIH21_RS14210, WP_002909092.1, KPNIH21_RS08880, KPNIH21_RS08875, KPNIH21_RS14260, WP_004152007.1, WP_004151782.1, WP_002914027.1, KPNIH21_RS10650, KPNIH21_RS22550, KPNIH21_RS08310, WP_002901726.1, WP_002887853.1, KPNIH21_RS17755, WP_004151445.1, WP_002915259.1, KPNIH21_RS20670, WP_002916493.1, KPNIH21_RS26815, KPNIH21_RS12955, KPNIH21_RS08840, KPNIH21_RS05705, WP_002887797.1, KPNIH21_RS17675, KPNIH21_RS12810, KPNIH21_RS18345, WP_002923300.1, KPNIH21_RS12235, WP_002896404.1, KPNIH21_RS12000, WP_002922461.1, KPNIH21_RS08315, KPNIH21_RS11515, KPNIH21_RS02495, WP_002887863.1, KPNIH21_RS17760